Aminosugar metabolism in Escherichia coli 042
Subsystem of Escherichia coli 042 (maitevs/proyecto_redes), a genome-scale metabolic model of Escherichia coli 042. It holds 5 reactions and 9 genes.
The model file names no subsystems; reactions are grouped by the subsystem or pathway that their identifiers have in BiGG, VMH, KEGG or MetaCyc, so a group may be only a fragment of its pathway.

reaction | equation | compartment | EC | gene rule | PMID
HEX10: Hexokinase (D-Glucosamine:ATP) | ATP-energy + D-Glucosamine → ADP + D-Glucosamine 6-phosphate + H+ | cytosol | 2.7.1.1, 2.7.1.8 | WP_001208123.1 or EC042_RS12850 | -
UAG2EMA: UDP-N-acetyl-D-glucosamine 2-epimerase (Hydrolysis) | H2O + UDP-N-acetyl-alpha-D-glucosamine(2-) ⇌ N-acetyl-D-mannosamine + H+ + UDP | cytosol | 3.2.1.183, 5.1.3.14, 5.1.3.7 | EC042_RS22160 or WP_001306792.1 | -
AMAPH: N-Acetyl-D-mannosamine 6-phosphate hydrolase | N-acetyl-D-mannosamine + phosphate ⇌ N-acetyl-D-mannosamine 6-phosphate(2-) + H2O | cytosol | - | WP_001309561.1 | -
UAGCVT_r: UDP-N-acetylglucosamine 1-carboxyvinyltransferase (EC 2.5.1.7) | Phosphoenolpyruvate + UDP-N-acetyl-alpha-D-glucosamine(2-) ⇌ phosphate + UDP-N-acetyl-3-O-(1-carboxyvinyl)-D-glucosamine | cytosol | 2.5.1.7 | WP_000357259.1 or EC042_RS18515 | -
G4E: UDPglucosamine 4-epimerase | UDP-glucosamine ⇌ UDP-galactosamine | cytosol | - | EC042_RS04095 or WP_001265443.1 | -

Genes: WP_001208123.1, EC042_RS12850, EC042_RS22160, WP_001306792.1, WP_000357259.1, EC042_RS18515, WP_001309561.1, EC042_RS04095, WP_001265443.1